A KEGG organism pathway
Organism: Francisella tularensis subsp. tularensis SCHU S4 (Prokaryotes > Bacteria > other Gammaproteobacteria > Francisella)
The steps and any description are KEGG's general ones. This genome's genes are matched to them by orthology.

[Genes]
- rpsA (FTT_0183c): 30S ribosomal protein S1 [K02945]
- rpsB (FTT_0313): 30S ribosomal protein S2 [K02967]
- rpsC (FTT_0331): 30S ribosomal protein S3 [K02982]
- rpsD (FTT_0349): 30S ribosomal protein S4 [K02986]
- rpsE (FTT_0342): 30S ribosomal protein S5 [K02988]
- rpsF (FTT_1062c): 30S ribosomal protein S6 [K02990]
- rpsG (FTT_0322): 30S ribosomal protein S7 [K02992]
- rpsH (FTT_0339): 30S ribosomal protein S8 [K02994]
- rpsI (FTT_1274): 30S ribosomal protein S9 [K02996]
- rpsJ (FTT_0324): 30S ribosomal protein S10 [K02946]
- rpsK (FTT_0348): 30S ribosomal protein S11 [K02948]
- rpsL (FTT_0321): 30S ribosomal protein S12 [K02950]
- rpsM (FTT_0347): 30S ribosomal protein S13 [K02952]
- rpsN (FTT_0338): 30S ribosomal protein S14 [K02954]
- rpsO (FTT_0698): 30S ribosomal protein S15 [K02956]
- rpsP (FTT_0150): 30S ribosomal protein S16 [K02959]
- rpsQ (FTT_0334): 30S ribosomal protein S17 [K02961]
- rpsR (FTT_1061c): 30S ribosomal protein S18 [K02963]
- rpsS (FTT_0329): 30S ribosomal protein S19 [K02965]
- rpsT (FTT_1679): 30S ribosomal protein S20 [K02968]
- rpsU (FTT_1038c): 30S ribosomal protein S21 [K02970]
- rpsU (FTT_0390c): 30S ribosomal protein S21 [K02970]
- rpsU (FTT_0753): 30S ribosomal protein S21 [K02970]
- rplA (FTT_0141): 50S ribosomal protein L1 [K02863]
- rplB (FTT_0328): 50S ribosomal protein L2 [K02886]
- rplC (FTT_0325): 50S ribosomal protein L3 [K02906]
- rplD (FTT_0326): 50S ribosomal protein L4 [K02926]
- rplE (FTT_0337): 50S ribosomal protein L5 [K02931]
- rplF (FTT_0340): 50S ribosomal protein L6 [K02933]
- rplL (FTT_0143): 50S ribosomal protein L7/L12 [K02935]
- rplI (FTT_1060c): 50S ribosomal protein L9 [K02939]
- rplJ (FTT_0142): 50S ribosomal protein L10 [K02864]
- rplK (FTT_0140): 50S ribosomal protein L11 [K02867]
- rplM (FTT_1273): 50S ribosomal protein L13 [K02871]
- rplN (FTT_0335): 50S ribosomal protein L14 [K02874]
- rplO (FTT_0344): 50S ribosomal protein L15 [K02876]
- rplP (FTT_0332): 50S ribosomal protein L16 [K02878]
- rplQ (FTT_0351): 50S ribosomal protein L17 [K02879]
- rplR (FTT_0341): 50S ribosomal protein L18 [K02881]
- rplS (FTT_0153): 50S ribosomal protein L19 [K02884]
- rplT (FTT_0820): 50S ribosomal protein L20 [K02887]
- rplU (FTT_0772): 50S ribosomal protein L21 [K02888]
- rplV (FTT_0330): 50S ribosomal protein L22 [K02890]
- rplW (FTT_0327): 50S ribosomal protein L23 [K02892]
- rplX (FTT_0336): 50S ribosomal protein L24 [K02895]
- rplY (FTT_0675): 50S ribosomal protein L25 [K02897]
- rpmA (FTT_0773): 50S ribosomal protein L27 [K02899]
- rpmB (FTT_1603): 50S ribosomal protein L28 [K02902]
- rpmC (FTT_0333): 50S ribosomal protein L29 [K02904]
- rpmD (FTT_0343): 50S ribosomal protein L30 [K02907]
- rpmE (FTT_0366): 50S ribosomal protein L31 [K02909]
- rpmF (FTT_1371): 50S ribosomal protein L32 [K02911]
- rpmG (FTT_1604): 50S ribosomal protein L33 [K02913]
- rpmH (FTT_0236c): 50S ribosomal protein L34 [K02914]
- rpmI (FTT_0819): 50S ribosomal protein L35 [K02916]
- rpmJ (FTT_0346): 50S ribosomal protein L36 [K02919]
- FTT_r04: 16S ribosomal RNA [K01977]
- FTT_r07: 16S ribosomal RNA [K01977]
- FTT_r10: 16S ribosomal RNA [K01977]
- FTT_r03: 23S ribosomal RNA [K01980]
- FTT_r06: 23S ribosomal RNA [K01980]
- FTT_r09: 23S ribosomal RNA [K01980]
- FTT_r01: 5S ribosomal RNA [K01985]
- FTT_r02: 5S ribosomal RNA [K01985]
- FTT_r08: 5S ribosomal RNA [K01985]
- FTT_r05: 5S ribosomal RNA [K01985]

Name of this pathway: Ribosome - Francisella tularensis subsp. tularensis SCHU S4
KEGG pathway ftu03010
Class: Genetic Information Processing > Translation
